# Cardiolipin Biosynthesis CL(i-12:0/i-14:0/i-18:0/i-18:0) (SMP0051937, PW052845)

Organism: Homo sapiens
Category: Disease

## Description
Cardiolipin (CL) is an important component of the inner mitochondrial membrane where it constitutes about 20% of the total lipid composition. It is essential for the optimal function of numerous enzymes that are involved in mitochondrial energy metabolism. (Wikipedia) Cardiolipin biosynthesis occurs mainly in the mitochondria, but there also exists an alternative synthesis route for CDP-diacylglycerol that takes place in the endoplasmic reticulum. This second route may supplement this pathway. All membrane-localized enzymes are coloured dark green in the image. First, dihydroxyacetone phosphate (or glycerone phosphate) from glycolysis is used by the cytosolic enzyme glycerol-3-phosphate dehydrogenase [NAD(+)] to synthesize sn-glycerol 3-phosphate. Second, the mitochondrial outer membrane enzyme glycerol-3-phosphate acyltransferase esterifies an acyl-group to the sn-1 position of sn-glycerol 3-phosphate to form 1-acyl-sn-glycerol 3-phosphate (lysophosphatidic acid or LPA). Third, the enzyme 1-acyl-sn-glycerol-3-phosphate acyltransferase converts LPA into phosphatidic acid (PA or 1,2-diacyl-sn-glycerol 3-phosphate) by esterifying an acyl-group to the sn-2 position of the glycerol backbone. PA is then transferred to the inner mitochondrial membrane to continue cardiolipin synthesis. Fourth, magnesium-dependent phosphatidate cytidylyltransferase catalyzes the conversion of PA into CDP-diacylglycerol. Fifth, CDP-diacylglycerol--glycerol-3-phosphate 3-phosphatidyltransferase synthesizes phosphatidylglycerophosphate (PGP). Sixth, phosphatidylglycerophosphatase and protein-tyrosine phosphatase dephosphorylates PGP to form phosphatidylglycerol (PG). Last, cardiolipin synthase catalyzes the synthesis of cardiolipin by transferring a phosphatidyl group from a second CDP-diacylglycerol to PG. It requires a divalent metal cation cofactor. Newly synthesized cardiolipins undergo remodeling, a process carried out by the enzyme tafazzin. A mutated tafazzin gene disrupts this post-synthetic remodeling and causes Barth syndrome (BTHS), an X-linked human disease (PMID: 16973164). BTHS patients seem to lack acyl specificity and consequently, many potential cardiolipin species can exist (PMID: 16226238).

## Reactions
1. NADH + Dihydroxyacetone phosphate + Hydrogen Ion => NAD + Glycerol 3-phosphate; catalysed by Glycerol-3-phosphate dehydrogenase [NAD(+)], cytoplasmic (GPD1)
2. Isododecanoyl-CoA + Glycerol 3-phosphate => Coenzyme A + LPA(i-12:0/0:0); catalysed by Glycerol-3-phosphate acyltransferase 1, mitochondrial (GPAM)
3. LPA(i-12:0/0:0) + Isotetradecanoyl-CoA => Coenzyme A + PA(i-12:0/i-14:0); catalysed by 1-acyl-sn-glycerol-3-phosphate acyltransferase epsilon (AGPAT5)
4. PA(i-12:0/i-14:0) + Cytidine triphosphate => Pyrophosphate + CDP-DG(i-12:0/i-14:0); catalysed by Phosphatidate cytidylyltransferase 2 (CDS2); EC 2.7.7.41
5. Glycerol 3-phosphate + CDP-DG(i-12:0/i-14:0) => Cytidine monophosphate + PGP(i-12:0/i-14:0); catalysed by CDP-diacylglycerol--glycerol-3-phosphate 3-phosphatidyltransferase, mitochondrial (PGS1); EC 2.7.8.5
6. PGP(i-12:0/i-14:0) + Water => PG(i-12:0/i-14:0) + Phosphate; catalysed by Phosphatidylglycerophosphatase and protein-tyrosine phosphatase 1 (PTPMT1)
7. PG(i-12:0/i-14:0) + CDP-DG(i-18:0/i-18:0) => Cytidine monophosphate + CL(i-12:0/i-14:0/i-18:0/i-18:0); catalysed by Cardiolipin synthase (CRLS1)

## Linked pathways
Glycolysis via Dihydroxyacetone phosphate

## Proteins
Phosphatidate cytidylyltransferase 2 (CDS2, O95674); Cardiolipin synthase (CRLS1, Q9UJA2); CDP-diacylglycerol--glycerol-3-phosphate 3-phosphatidyltransferase, mitochondrial (PGS1, Q32NB8); Glycerol-3-phosphate acyltransferase 1, mitochondrial (GPAM, Q9HCL2); Glycerol-3-phosphate dehydrogenase [NAD(+)], cytoplasmic (GPD1, P21695); Phosphatidylglycerophosphatase and protein-tyrosine phosphatase 1 (PTPMT1, Q8WUK0); 1-acyl-sn-glycerol-3-phosphate acyltransferase epsilon (AGPAT5, Q9NUQ2)

## Metabolites
CDP-DG(i-12:0/i-14:0); CDP-DG(i-18:0/i-18:0); CL(i-12:0/i-14:0/i-18:0/i-18:0); Coenzyme A; Cytidine monophosphate; Cytidine triphosphate; Dihydroxyacetone phosphate; Glycerol 3-phosphate; Hydrogen Ion; Isododecanoyl-CoA; Isotetradecanoyl-CoA; LPA(i-12:0/0:0); NAD; NADH; PA(i-12:0/i-14:0); PG(i-12:0/i-14:0); PGP(i-12:0/i-14:0); Phosphate; Pyrophosphate; Water

## References
PMID 16678169, PMID 21173190, PMID 22409430, PMID 18238778, PMID 16460752, PMID 24549054, PMID 7772607, PMID 14702039, PMID 17974005